acetate conversion to acetyl-CoA in an organism or community that the file does not name
Subsystem of Rectum.out.p_ctg.gfa.seq.fa.len.circular.fa.137 (ParkinsonLab/ChickenGIT_modeling), a genome-scale metabolic model of an organism or community that the file does not name. It holds 3 reactions.

- ATP + CoA + Acetate -> H+ + AMP + PPi + Acetyl-CoA in the cytosol. Acetate:CoA ligase (AMP-forming) (EC 6.2.1.1), no gene assigned.
- ATP + Acetate -> PPi + Acetyl adenylate in the cytosol. ATP:acetate adenylyltransferase (EC 6.2.1.1), no gene assigned.
- CoA + Acetyl adenylate -> H+ + AMP + Acetyl-CoA in the cytosol. acetyl adenylate:CoA acetyltransferase (EC 6.2.1.1), no gene assigned.